A KEGG organism pathway
Organism: Bartonella sp. JB63 (Prokaryotes > Bacteria > Alphaproteobacteria > Bartonella)
Projected from a reference pathway through KEGG orthologs, so not all of it need apply to this organism.

Genes
* BJB63x_012750: DNA-(apurinic or apyrimidinic site) lyase [K10773; EC 3.2.2.-, 4.2.99.18]
* BJB63x_002240: A/G-specific DNA-adenine glycosylase [K03575; EC 3.2.2.31]
* BJB63x_000630: DNA-(apurinic or apyrimidinic site) lyase [K10563; EC 3.2.2.23, 4.2.99.18]
* BJB63x_001460: DNA-3-methyladenine glycosylase I [K01246; EC 3.2.2.20]
* BJB63x_002560: DNA polymerase [K21929; EC 3.2.2.27]
* BJB63x_003640: uracil-DNA glycosylase, family 4 [K21929; EC 3.2.2.27]
* BJB63x_007870: Exodeoxyribonuclease III [K01142; EC 3.1.11.2]
* BJB63x_011230: exodeoxyribonuclease-3 [K01142; EC 3.1.11.2]
* BJB63x_012080: DNA polymerase I [K02335; EC 2.7.7.7]
* BJB63x_005550: exonuclease RecJ [K07462; EC 3.1.-.-]
* BJB63x_008390: DNA ligase (NAD+) [K01972; EC 6.5.1.2]

Name of this pathway: Base excision repair - Bartonella sp. JB63
KEGG pathway barj03410
Class: Genetic Information Processing > Replication and repair
